NT5013 (franciscozorrilla/melanie_screen_GEMs): Anaplerotic Reactions
Organism: an organism or community that the file does not name
4 reactions and 4 genes.
The model file names no subsystems; reactions are grouped by the subsystem or pathway that their identifiers have in BiGG, VMH, KEGG or MetaCyc, so a group may be only a fragment of its pathway.

1. Malic enzyme (NAD) (ME1), EC 1.1.1.39
   L-Malate + NAD+ -> CO2 + NADH + Pyruvate  (cytosol)
   Genes: NZ_CABKNR010000011_1_691

2. Malic enzyme (NADP) (ME2), EC 1.1.1.40
   L-Malate + NADP+ -> CO2 + NADPH + Pyruvate  (cytosol)
   Genes: NZ_CABKNR010000011_1_691

3. Inorganic diphosphatase (PPA), EC 3.6.1.1
   H2O + Diphosphate -> H+ + 2 Phosphate  (cytosol)
   Genes: NZ_CABKNR010000013_1_161 or NZ_CABKNR010000014_1_121

4. Phosphoenolpyruvate carboxykinase (PPCK), EC 4.1.1.49
   ATP + Oxaloacetate -> ADP + CO2 + Phosphoenolpyruvate  (cytosol)
   Genes: NZ_CABKNR010000011_1_654